Shikimate Pathway in an organism or community that the file does not name
Subsystem of Model Exported from COBRA Toolbox (emilpaulitz/PCM), a genome-scale metabolic model of an organism or community that the file does not name. It holds 7 reactions and 10 genes.

1. 5-O-(1-Carboxyvinyl)-3-phosphoshikimate phosphate-lyase (chorismate-forming) (R01714), EC 4.2.3.5
   5-Enolpyruvyl-shikimate-3-phosphate => Orthophosphate + Chorismate  (chloroplast)
   Genes: TAV2_LOCUS3135 or lcl_OU466857.2_prot_CAH2036183.1_1751

2. Phosphoenolpyruvate:D-erythrose-4-phosphate C-(1-carboxyvinyl)transferase (phosphate hydrolysing, 2-carboxy-2-oxoethyl-forming) (R01826), EC 2.5.1.54
   H2O, water + Phosphoenolpyruvate + Erythrose 4-phosphate <=> Orthophosphate + 3-Deoxy-D-arabino-heptulosonate-7-phosphate  (chloroplast)
   Genes: lcl_OU466857.2_prot_CAH2033615.1_229

3. 2-Dehydro-3-deoxy-D-arabino-heptonate 7-phosphate phosphate-lyase (cyclyzing) (R03083), EC 4.2.3.4
   3-Deoxy-D-arabino-heptulosonate-7-phosphate => Orthophosphate + 3-Dehydroquinate  (chloroplast)
   Genes: TAV2_LOCUS6541 or lcl_OU466858.1_prot_CAH2043028.1_27

4. 3-dehydroquinate hydro-lyase (R03084), EC 4.2.1.10
   3-Dehydroquinate <=> H2O, water + 3-Dehydroshikimate  (chloroplast)
   Genes: lcl_OU466859.2_prot_CAH2054842.1_2619

5. shikimate:NADP+ 3-oxidoreductase (R02413), EC 1.1.1.25, 1.1.1.282
   NADPH + H+, proton + 3-Dehydroshikimate => NADP+ + Shikimate  (chloroplast)
   Genes: TAV2_LOCUS11619 or lcl_OU466859.2_prot_CAH2054842.1_2619

6. SA kinase (SAK_h), EC 2.7.1.71
   Adenosine 5-triphosphate + Shikimate => Adenosine 5-diphosphate + H+, proton + Shikimate 3-phosphate  (chloroplast)
   Genes: lcl_OU466860.2_prot_CAH2061560.1_2694

7. phosphoenolpyruvate:3-phosphoshikimate 5-O-(1-carboxyvinyl)-transferase (R03460), EC 2.5.1.19
   Phosphoenolpyruvate + Shikimate 3-phosphate <=> Orthophosphate + 5-Enolpyruvyl-shikimate-3-phosphate  (chloroplast)
   Genes: TAV2_LOCUS16021 or lcl_OU466861.1_prot_CAH2063334.1_204

Genes: TAV2_LOCUS3135, lcl_OU466857.2_prot_CAH2036183.1_1751, lcl_OU466857.2_prot_CAH2033615.1_229, TAV2_LOCUS11619, lcl_OU466859.2_prot_CAH2054842.1_2619, TAV2_LOCUS6541, lcl_OU466858.1_prot_CAH2043028.1_27, TAV2_LOCUS16021, lcl_OU466861.1_prot_CAH2063334.1_204, lcl_OU466860.2_prot_CAH2061560.1_2694